One subsystem of Path2Models BMID000000142280, a genome-scale metabolic model of Chlamydia trachomatis Ia/SotonIa3: 3 reactions and 5 genes.
The model assigns no subsystems; reactions are grouped by the KEGG pathway of their KEGG reaction, so a group may be only a fragment of its pathway. Arrows are two-way because the pipeline did not curate directions.

- L-cysteine zwitterion + [Enzyme]-cysteine ⇌ L-alanine zwitterion + [Enzyme]-S-sulfanylcysteine in the intracellular. L-cysteine:[ThiI] sulfurtransferase (EC 2.8.1.7), encoded by SOTONIA3_00269 or SOTONIA3_00734 or SOTONIA3_00769.
- H(+) + pyruvate + D-glyceraldehyde 3-phosphate ⇌ CO(2) + 1-deoxy-D-xylulose 5-phosphate(2-) in the intracellular. 1-Deoxy-D-xylulose-5-phosphate pyruvate-lyase (carboxylating) (EC 2.2.1.7), encoded by SOTONIA3_00348 or MetaCyc_GJU4_350_MONOMER.
- 2-(2-carboxy-4-methylthiazol-5-yl)ethyl phosphate ⇌ (R,Z)- 2-(2-carboxy-4-methylthiazol-5(2H)-ylidene)ethyl phosphate in the intracellular. 2-(2-carboxy-4-methylthiazol-5-yl)ethyl phosphate isomerase (EC 5.3.99.10), no gene assigned.

Genes: SOTONIA3_00269, SOTONIA3_00734, SOTONIA3_00769, SOTONIA3_00348, MetaCyc_GJU4_350_MONOMER

Subsystem: Thiamine metabolism